One subsystem of AGORA2 Campylobacter jejuni subsp jejuni 2008 1025, a genome-scale metabolic model of Campylobacter jejuni subsp jejuni 2008 1025, version 2.01: 11 reactions and 17 genes.

reaction | equation | compartment | EC | gene rule | PMID
N-Acetylneuraminate 9-Phosphate Pyruvate-Lyase (Pyruvate-Phosphorylating) | N-acetyl-D-mannosamine 6-phosphate(2-) + H2O + Phosphoenolpyruvate → N-Acetylneuraminate 9-phosphate + phosphate | cytosol | 2.5.1.57 | WP_002890086.1 | -
UDPglucosamine 4-epimerase | UDP-glucosamine ⇌ UDP-galactosamine | cytosol | - | CJE145_RS00745 or CJE145_RS03100 or WP_002853529.1 | -
Glutamine-Fructose-6-Phosphate Transaminase | D-Fructose 6-phosphate + L-glutamine → D-Glucosamine 6-phosphate + L-glutamate | cytosol | 2.6.1.16 | 889250.3.466.peg | -
UDP-N-Acetylglucosamine Diphosphorylase | N-Acetyl-D-glucosamine 1-phosphate + H+ + UTP → Diphosphate + UDP-N-acetyl-alpha-D-glucosamine(2-) | cytosol | 2.7.7.23 | 889250.3.1563_5_4.peg | -
UDP-N-acetylglucosamine 2-epimerase | UDP-N-acetyl-alpha-D-glucosamine(2-) ⇌ UDP-N-acetyl-D-mannosamine | cytosol | 5.1.3.14 | CJE145_RS02300 or WP_002811473.1 or WP_002858400.1 or CJE145_RS00540 | -
UDP-N-acetyl-D-glucosamine 2-epimerase (Hydrolysis) | H2O + UDP-N-acetyl-alpha-D-glucosamine(2-) ⇌ N-acetyl-D-mannosamine + H+ + UDP | cytosol | 3.2.1.183, 5.1.3.14, 5.1.3.7 | CJE145_RS02300 or WP_002858400.1 or CJE145_RS00540 or WP_002811473.1 | -
N-acetylneuraminate synthase | N-acetyl-D-mannosamine + H2O + Phosphoenolpyruvate → N-acetylneuraminate + phosphate | cytosol | 2.5.1.56, 4.1.3.19 | (WP_002890597.1 or CJE145_RS00545) or WP_002890086.1 | -
CMP Sialic Acid Synthase | N-acetylneuraminate + CTP → CMP-N-acetyl-beta-neuraminate(2-) + Diphosphate | cytosol | 2.7.7.43 | CJE145_RS0109045 | -
UDP-N-Acetylglucosamine 4-Epimerase | UDP-N-acetyl-alpha-D-glucosamine(2-) ⇌ UDP-N-acetyl-D-galactosamine(2-) | cytosol | 5.1.3.7 | WP_002853529.1 or CJE145_RS03100 or CJE145_RS00745 | -
UDP-N-acetylglucosamine acyltransferase | (R)-3-Hydroxytetradecanoyl-[acyl-carrier protein] + UDP-N-acetyl-alpha-D-glucosamine(2-) ⇌ acyl carrier protein + UDP-3-O-(3-hydroxytetradecanoyl)-N-acetylglucosamine | cytosol | 2.3.1.129 | WP_002851756.1 or CJE145_RS07580 | -
UDP-N-acetylglucosamine 1-carboxyvinyltransferase (EC 2.5.1.7) | Phosphoenolpyruvate + UDP-N-acetyl-alpha-D-glucosamine(2-) ⇌ phosphate + UDP-N-acetyl-3-O-(1-carboxyvinyl)-D-glucosamine | cytosol | 2.5.1.7 | CJE145_RS01225 or WP_002868146.1 | -

Subsystem: Aminosugar metabolism